MAG1 (Sahak212/metabolic_models): methoxylated aromatic compound degradation II
Organism: an organism or community that the file does not name
6 reactions and 6 genes.

reaction | equation | compartment | EC | gene rule | PMID
rxn00172_c0: Acetate:CoA ligase (ADP-forming) | ATP + CoA + Acetate <=> ADP + Phosphate + Acetyl-CoA | cytosol | 6.2.1.13 | gnl_Prokka_MAG1_2_1608451_1609764 or gnl_Prokka_MAG1_2_930222_928918 | -
rxn00669_c0: Propanoate:CoA ligase (ADP-forming) | ATP + CoA + Propionate <=> ADP + Phosphate + Propionyl-CoA | cytosol | 6.2.1.13 | gnl_Prokka_MAG1_2_1608451_1609764 or gnl_Prokka_MAG1_2_930222_928918 | -
rxn02431_c0: Formylmethanofuran:5,6,7,8-tetrahydromethanopterin 5-formyltransferase | H+ + Formylmethanofuran + H4MPT <=> Methanofuran + 5-Formyl-H4MPT | cytosol | 2.3.1.101 | gnl_Prokka_MAG1_2_1020656_1021549 | -
rxn02480_c0: 5,10-Methenyltetrahydromethanopterin 10-hydrolase (decyclizing) | H2O + 5,10-Methenyltetrahydromethanopterin <=> H+ + 5-Formyl-H4MPT | cytosol | 3.5.4.27 | gnl_Prokka_MAG1_2_959145_958201 | -
rxn03079_c0: 5,10-Methylenetetrahydromethanopterin:coenzyme-F420 oxidoreductase | H+ + Coenzyme F420 + 5,10-Methylenetetrahydromethanopterin <=> 5,10-Methenyltetrahydromethanopterin + Reduced coenzyme F420 | cytosol | 1.5.98.1 | gnl_Prokka_MAG1_2_1228293_1229117 | -
rxn03085_c0: 5,10-Methylenetetrahydromethanopterin:coenzyme-F420 oxidoreductase | 5,10-Methylenetetrahydromethanopterin + Reduced coenzyme F420 <=> Coenzyme F420 + 5-Methyl-H4MPT | cytosol | 1.5.98.2 | gnl_Prokka_MAG1_2_1231410_1230430 | -